AGORA2 Citrobacter sp KTE30: Ascorbate and aldarate metabolism
Organism: Citrobacter sp KTE30
6 reactions and 4 genes.

1. L-ascorbate 6-phosphate lactonase, EC 3.1.1.-
   L-ascorbate-6-phosphate + H2O → 3-keto-L-gulonate-6-phosphate + H+  (cytosol)
   Genes: WC1_RS21580

2. galactarate dehydratase, EC 4.2.1.42
   D-Galactarate → 5-Dehydro-4-deoxy-D-glucarate + H2O  (cytosol)
   Genes: WC1_RS04145

3. 5-dehydro-4-deoxyglucarate aldolase, EC 4.1.2.20
   5-Dehydro-4-deoxy-D-glucarate → 2-Hydroxy-3-oxopropanoate + Pyruvate  (cytosol)
   Genes: WC1_RS04155

4. 2-dehydro-3-deoxyglucarate aldolase (EC 4.1.2.20)
   2-Hydroxy-3-oxopropanoate + Pyruvate ⇌ 2-Dehydro-3-deoxy-D-glucarate  (cytosol)
   Genes: WC1_RS04155

5. glucarate dehydratase, EC 4.2.1.40
   D-glucarate(2-) → 5-Dehydro-4-deoxy-D-glucarate + H2O  (cytosol)
   Genes: WC1_RS05790

6. D-glucarate hydro-lyase, EC 4.2.1.40
   D-glucarate(2-) → 2-Dehydro-3-deoxy-D-glucarate + H2O  (cytosol)
   Genes: WC1_RS05790